# Homologous recombination - Bacillus sp. DU-106
KEGG pathway bacd03440
Organism: Bacillus sp. DU-106 (Prokaryotes > Bacteria > Bacilli > Bacillus)
The steps and any description are KEGG's general ones. This genome's genes are matched to them by orthology.
Only part of this genome's gene assignments is listed here.
Class: Genetic Information Processing > Replication and repair

Homologous recombination (HR) is essential for the accurate repair of DNA double-strand breaks (DSBs), potentially lethal lesions. HR takes place in the late S-G2 phase of the cell cycle and involves the generation of a single-stranded region of DNA, followed by strand invasion, formation of a Holliday junction, DNA synthesis using the intact strand as a template, branch migration and resolution. It is investigated that RecA/Rad51 family proteins play a central role. The breast cancer susceptibility protein Brca2 and the RecQ helicase BLM (Bloom syndrome mutated) are tumor suppressors that maintain genome integrity, at least in part, through HR.

Genes:
- pnp (C3Y97_19755): polyribonucleotide nucleotidyltransferase [K00962; EC 2.7.7.8]
- recA (C3Y97_19620): recombination protein RecA [K03553]
- recN (C3Y97_21660): DNA repair protein RecN (Recombination protein N) [K03631]
- recJ (C3Y97_22865): single-stranded-DNA-specific exonuclease [K07462; EC 3.1.-.-]
